AGORA2 Staphylococcus epidermidis NIHLM008: Citric acid cycle
Organism: Staphylococcus epidermidis NIHLM008
22 reactions and 30 genes.

1. aconitase (half-reaction A, Citrate hydro-lyase), EC 4.2.1.3
   Citrate <-> cis-Aconitate + Water  (cytosol)
   Genes: unknown gene and (WP_002456207.1 or HMPREF9977_RS08895)
   MetaNetX MNXR443

2. aconitase (half-reaction B, Isocitrate hydro-lyase), EC 4.2.1.3
   cis-Aconitate + Water <-> Isocitrate  (cytosol)
   Genes: unknown gene and (HMPREF9977_RS08895 or WP_002456207.1)
   MetaNetX MNXR30609

3. Isocitrate Dehydrogenase (NADP), EC 1.1.1.42
   Isocitrate + Nicotinamide adenine dinucleotide phosphate -> 2-Oxoglutarate + Carbon dioxide + Nicotinamide adenine dinucleotide phosphate - reduced  (cytosol)
   Genes: 979217.3.140_7.peg

4. 2-oxoglutarate synthase (rev), EC 1.2.7.3
   Carbon dioxide + Reduced ferredoxin + Succinyl-CoA <-> 2-Oxoglutarate + Coenzyme A + Oxidized ferredoxin + proton  (cytosol)
   Genes: 979217.3.533_14.peg
   MetaNetX MNXR84838

5. 2-oxoglutarate dehydrogenase, EC 1.2.4.2
   2-Oxoglutarate + proton + Thiamine diphosphate -> 3-Carboxy-1-hydroxypropyl-ThPP + Carbon dioxide  (cytosol)
   Genes: 979217.3.404_11.peg or 979217.3.405_12.peg
   MetaNetX MNXR70375

6. 3-Carboxy-1-hydroxypropyl-ThPP:lipoamide, EC 1.2.4.2
   3-Carboxy-1-hydroxypropyl-ThPP + lipoamide <-> S-Succinyldihydrolipoamide + Thiamine diphosphate  (cytosol)
   Genes: 979217.3.404_11.peg or 979217.3.405_12.peg
   MetaNetX MNXR79613

7. Oxaloacetate synthase, reversible, EC 2.3.3.1, 2.3.3.3, 4.1.3.7
   Citrate + Coenzyme A + proton <-> Acetyl-CoA + Water + Oxaloacetate  (cytosol)
   Genes: 979217.3.139.peg
   MetaNetX MNXR1298

8. Malate Dehydrogenase, EC 1.1.1.299, 1.1.1.37
   L-malate + Nicotinamide adenine dinucleotide <-> proton + Nicotinamide adenine dinucleotide - reduced + Oxaloacetate  (cytosol)
   Genes: 979217.3.1027_38.peg
   Rhea 21435; KEGG R00342; MetaNetX MNXR101439

9. ITP oxaloacetate carboxy lyase adding ITP phosphoenolpyruvate forming, irreversible
   ITP(3-) + Oxaloacetate -> Carbon dioxide + IDP(3-) + Phosphoenolpyruvate  (cytosol)
   Genes: HMPREF9977_RS08205 or WP_001830125.1

10. phosphoenolpyruvate carboxykinase, EC 4.1.1.49
   ATP + Oxaloacetate -> ADP + Carbon dioxide + Phosphoenolpyruvate  (cytosol)
   Genes: 979217.3.56_20.peg

11. succinate dehyrdogenase, EC 1.3.99.1
   Flavin adenine dinucleotide reduced + Ubiquinone-8 <-> Flavin adenine dinucleotide oxidized + Ubiquinol-8  (cytosol)
   Genes: (HMPREF9977_RS07975 and (sdhA [WP_001830193.1] or HMPREF9977_RS07970)) or HMPREF9977_RS07965
   MetaNetX MNXR84240

12. fumarate reductase, EC 1.3.99.1
   Fumarate + Ubiquinol-8 -> Ubiquinone-8 + Succinate  (cytosol)

13. succinate dehydrogenase
   Flavin adenine dinucleotide oxidized + Succinate -> Flavin adenine dinucleotide reduced + Fumarate  (cytosol)
   Genes: (sdhA [WP_001830193.1] or HMPREF9977_RS07970) and HMPREF9977_RS07975 and HMPREF9977_RS07965

14. Fumarase, EC 4.2.1.2
   Fumarate + Water <-> L-malate  (cytosol)
   Genes: 979217.3.20_36.peg
   Rhea 12463; KEGG R01082; MetaNetX MNXR99705

15. (S)-Malate:FAD oxidoreductase, irreversible
   Flavin adenine dinucleotide oxidized + L-malate -> Flavin adenine dinucleotide reduced + Oxaloacetate  (cytosol)
   Genes: HMPREF9977_RS04415 or HMPREF9977_RS02900 or WP_002502558.1 or lqo [WP_001829441.1] or HMPREF9977_RS02450 or HMPREF9977_RS03450

16. Malate dehydrogenase (ubiquinone 8 as acceptor), EC 1.1.5.4
   L-malate + Ubiquinone-8 -> Oxaloacetate + Ubiquinol-8  (cytosol)
   Genes: 979217.3.1380_40.peg or 979217.3.1585_40.peg
   MetaNetX MNXR69427

17. Malate dehydrogenase (menaquinone 8 as acceptor), EC 1.1.5.4
   L-malate + Menaquinone 8 -> Menaquinol 8 + Oxaloacetate  (cytosol)
   Genes: 979217.3.1380_40.peg or 979217.3.1585_40.peg
   MetaNetX MNXR26688

18. malic enzyme (NAD), EC 1.1.1.38
   L-malate + Nicotinamide adenine dinucleotide -> Carbon dioxide + Nicotinamide adenine dinucleotide - reduced + Pyruvate  (cytosol)
   Genes: HMPREF9977_RS00980
   MetaNetX MNXR3470

19. succinate dehydrogenase (irreversible), EC 1.3.5.2
   Ubiquinone-8 + Succinate -> Fumarate + Ubiquinol-8  (cytosol)
   Genes: 979217.3.656_28.peg or 979217.3.657_27.peg or 979217.3.658_32.peg
   MetaNetX MNXR69008

20. succinate dehydrogenase (irreversible) (menaquinone8)
   Menaquinone 8 + Succinate -> Fumarate + Menaquinol 8  (cytosol)
   Genes: 979217.3.656_28.peg or 979217.3.657_27.peg or 979217.3.658_32.peg

21. succinyl-CoA synthetase (ADP-forming), EC 6.2.1.5
   ATP + Coenzyme A + Succinate <-> ADP + hydrogenphosphate + Succinyl-CoA  (cytosol)
   Genes: 979217.3.574_20.peg or 979217.3.575_21.peg
   MetaNetX MNXR4958

22. succinyl-CoA:enzyme N6-(dihydrolipoyl)lysine S-succinyltransferase, irreversible
   dihydrolipoamide + Succinyl-CoA -> S-Succinyldihydrolipoamide + Coenzyme A  (cytosol)
   Genes: 979217.3.404_11.peg or 979217.3.405_12.peg